One subsystem of B_fragilis_HM_709 (behzadk/ParaGEM), a genome-scale metabolic model of an organism or community that the file does not name: 4 reactions and 2 genes.
The model file names no subsystems; reactions are grouped by the subsystem or pathway that their identifiers have in BiGG, VMH, KEGG or MetaCyc, so a group may be only a fragment of its pathway.

1. Galactose 1 phosphate uridylyltransferase, EC 2.7.7.64
   Alpha-D-Galactose 1-phosphate + H+ + UTP <-> Diphosphate + UDPgalactose  (cytosol)

2. Raffinose galactohydrolase, EC 3.2.1.22
   H2O + Raffinose -> D-Galactose + Sucrose  (cytosol)
   Genes: EIK38825_1

3. Beta-glucuronidase (tryptophanyl)
   H2O + Tryptophanyl-beta-D-glucuronide -> D-Glucuronate + H+ + L-Tryptophan  (cytosol)
   Genes: EIK38747_1

4. Glucuronosyltransferase (tryptophanyl)
   L-Tryptophan + UDP-D-glucuronate <-> UDP + Tryptophanyl-beta-D-glucuronide  (cytosol)

Subsystem: Galactose metabolism